A KEGG organism pathway
Organism: Burkholderia thailandensis MSMB121 (Prokaryotes > Bacteria > Betaproteobacteria > Burkholderia)
Projected from a reference pathway through KEGG orthologs, so not all of it need apply to this organism.

Reaction sequence 1
Step 1: Phosphoenolpyruvate + CO2 => Oxaloacetate. Orthophosphate + Oxaloacetate <=> H2O + Phosphoenolpyruvate + CO2 (R00345, EC 4.1.1.31). Catalysed by phosphoenolpyruvate carboxylase: BTI_2819.
Step 2: Oxaloacetate => (S)-Malate. (S)-Malate + NAD+ <=> Oxaloacetate + NADH + H+ (R00342, EC 1.1.1.37). Catalysed by malate dehydrogenase: mdh (BTI_4233).

Reaction sequence 2 (genes listed for only part of it)
Step 1: CO2 + D-Ribulose 1,5-bisphosphate => 3-Phospho-D-glycerate. Reaction R00024. No gene is listed for this step.
Step 2: 3-Phospho-D-glycerate => 3-Phospho-D-glyceroyl phosphate. ATP + 3-Phospho-D-glycerate <=> ADP + 3-Phospho-D-glyceroyl phosphate (R01512, EC 2.7.2.3). Catalysed by phosphoglycerate kinase: BTI_3024.
Step 3: 3-Phospho-D-glyceroyl phosphate => D-Glyceraldehyde 3-phosphate. D-Glyceraldehyde 3-phosphate + Orthophosphate + NAD+ <=> 3-Phospho-D-glyceroyl phosphate + NADH + H+ (R01061, EC 1.2.1.12). Catalysed by glyceraldehyde 3-phosphate dehydrogenase (phosphorylating): gap (BTI_656).
Step 4: D-Glyceraldehyde 3-phosphate <=> Glycerone phosphate (R01015, EC 5.3.1.1). Catalysed by triosephosphate isomerase (TIM): tpiA (BTI_2639).
Step 5: D-Glyceraldehyde 3-phosphate + Glycerone phosphate => D-Fructose 1,6-bisphosphate. D-Fructose 1,6-bisphosphate <=> Glycerone phosphate + D-Glyceraldehyde 3-phosphate (R01068, EC 4.1.2.13). Catalysed by fructose-bisphosphate aldolase, class II: fba (BTI_3022).
Step 6: D-Fructose 1,6-bisphosphate => D-Fructose 6-phosphate. D-Fructose 1,6-bisphosphate + H2O <=> D-Fructose 6-phosphate + Orthophosphate (R00762, EC 3.1.3.11). Catalysed by fructose-1,6-bisphosphatase I: BTI_1062.
Step 7: D-Fructose 6-phosphate + D-Glyceraldehyde 3-phosphate <=> D-Erythrose 4-phosphate + D-Xylulose 5-phosphate (R01067, EC 2.2.1.1). Catalysed by transketolase: tkt (BTI_655).
Step 8: D-Erythrose 4-phosphate + Glycerone phosphate => Sedoheptulose 1,7-bisphosphate. Sedoheptulose 1,7-bisphosphate <=> Glycerone phosphate + D-Erythrose 4-phosphate (R01829, EC 4.1.2.13). Catalysed by fructose-bisphosphate aldolase, class II: fba.
Step 9: From the product of step 7: D-Erythrose 4-phosphate + D-Fructose 6-phosphate => Sedoheptulose 7-phosphate + D-Glyceraldehyde 3-phosphate. Sedoheptulose 7-phosphate + D-Glyceraldehyde 3-phosphate <=> D-Erythrose 4-phosphate + D-Fructose 6-phosphate (R08575, EC 2.2.1.2). Catalysed by transaldolase: tal (BTI_2741).
Step 10: From the product of step 8: Sedoheptulose 1,7-bisphosphate => Sedoheptulose 7-phosphate. Reaction R01845. No gene is listed for this step.
Step 11: Sedoheptulose 7-phosphate + D-Glyceraldehyde 3-phosphate <=> D-Ribose 5-phosphate + D-Xylulose 5-phosphate (R01641, EC 2.2.1.1). Catalysed by transketolase: tkt.
Step 12: D-Ribose 5-phosphate <=> D-Ribulose 5-phosphate (R01056, EC 5.3.1.6). Catalysed by ribose 5-phosphate isomerase A: rpiA (BTI_2151); ribose 5-phosphate isomerase B: rpiB (BTI_4471).
Step 13: From the product of step 11: D-Xylulose 5-phosphate => D-Ribulose 5-phosphate. D-Ribulose 5-phosphate <=> D-Xylulose 5-phosphate (R01529, EC 5.1.3.1). Catalysed by ribulose-phosphate 3-epimerase: rpe (BTI_552).
Step 14: D-Ribulose 5-phosphate => D-Ribulose 1,5-bisphosphate. Reaction R01523. No gene is listed for this step.

Further reactions
* (S)-Malate <=> Pyruvate + CO2. (S)-Malate + NADP+ <=> Pyruvate + CO2 + NADPH + H+ (R00216, EC 1.1.1.40). Catalysed by malate dehydrogenase (oxaloacetate-decarboxylating)(NADP+): BTI_311, BTI_649.

The pathway described above: Carbon fixation in photosynthetic organisms - Burkholderia thailandensis MSMB121
KEGG pathway btd00710
Class: Metabolism > Energy metabolism

Modules complete in this genome
* CAM (Crassulacean acid metabolism), dark (M00168)
